G_Purine metabolism in an organism or community that the file does not name
Subsystem of nies144 (asaldivar93/haematococcus_lacustris), a genome-scale metabolic model of an organism or community that the file does not name. It holds 60 reactions and 21 genes.

1. adenylate cyclase, EC 4.6.1.1
   ATP => cAMP + Diphosphate  (cytoplasm)
   Rhea 15389; MetaNetX MNXR95444

2. adenosine 3',5'-phosphate 5'-nucleotidohydrolase
   cAMP + H2O => AMP + H+  (cytoplasm)
   Genes: GFH07923.1 or GFH09305.1 or GFH21001.1 or GFH12791.1 or GFH24218.1 or GFH12783.1

3. dGTP:pyruvate 2-O-phosphotransferase, mitochondria, EC 2.7.1.40
   dGDP + 2 H+ + Phosphoenolpyruvate => dGTP + Pyruvate  (mitochondrion)
   Genes: GFH10869.1 or GFH11258.1 or GFH11258.1
   Rhea 30791; MetaNetX MNXR95613

4. 1-(5'-Phosphoribosyl)-5-amino-4-(N-succinocarboxamide)-imidazole AMP-lyase
   (S)-2-[5-Amino-1-(5-phospho-D-ribosyl)imidazole-4-carboxamido]succinate <=> 5-Amino-1-(5-Phospho-D-ribosyl)imidazole-4-carboxamide + Fumarate  (cytoplasm)
   Genes: GFH12658.1

5. phosphoribosylaminoimidazolecarboxamide formyltransferase, EC 2.1.2.3
   10-Formyltetrahydrofolate + 5-Amino-1-(5-Phospho-D-ribosyl)imidazole-4-carboxamide <=> 5-Formamido-1-(5-phospho-D-ribosyl)imidazole-4-carboxamide + 5,6,7,8-Tetrahydrofolate  (cytoplasm)
   Genes: GFH14718.1

6. IMP cyclohydrolase, EC 2.1.2.3, 3.5.4.10
   5-Formamido-1-(5-phospho-D-ribosyl)imidazole-4-carboxamide <=> H2O + IMP  (cytoplasm)
   Genes: GFH14718.1

7. hypoxanthine phosphoribosyltransferase
   Hypoxanthine + 5-Phospho-alpha-D-ribose 1-diphosphate <=> IMP + Diphosphate  (cytoplasm)

8. IMP-5'-nucleotidase
   H2O + IMP => Inosine + Phosphate  (cytoplasm)
   Genes: GFH22042.1

9. Inosine ribohydrolase
   H2O + Inosine => Hypoxanthine + D-Ribose  (cytoplasm)

10. xanthine dehydrogenase, EC 1.17.1.4
   H2O + Hypoxanthine + Nicotinamide adenine dinucleotide => H+ + Nicotinamide adenine dinucleotide - reduced + Xanthine  (cytoplasm)

11. xanthine dehydrogenase, EC 1.17.1.4
   H2O + Nicotinamide adenine dinucleotide + Xanthine => H+ + Nicotinamide adenine dinucleotide - reduced + Urate  (cytoplasm)

12. XMP:pyrophosphate phosphoribosyltransferase
   5-Phospho-alpha-D-ribose 1-diphosphate + Xanthine <=> Diphosphate + Xanthosine 5'-phosphate  (cytoplasm)

13. XMP-5'-nucleotidase
   H2O + Xanthosine 5'-phosphate => Phosphate + Xanthosine  (cytoplasm)
   Genes: GFH22042.1

14. Xanthosine ribohydrolase
   H2O + Xanthosine => D-Ribose + Xanthine  (cytoplasm)

15. IMP dehydrogenase, EC 1.1.1.205
   H2O + IMP + Nicotinamide adenine dinucleotide => H+ + Nicotinamide adenine dinucleotide - reduced + Xanthosine 5'-phosphate  (cytoplasm)
   Rhea 11708; MetaNetX MNXR100830

16. AMP-5'-nucleotidase
   AMP + H2O => Adenosine + Phosphate  (cytoplasm)
   Genes: GFH22042.1

17. Adenosine ribohydrolase
   Adenosine + H2O => Adenine + D-Ribose  (cytoplasm)

18. AMP:diphosphate phospho-D-ribosyltransferase
   Adenine + 5-Phospho-alpha-D-ribose 1-diphosphate <=> AMP + Diphosphate  (cytoplasm)

19. ADP-ribose diphosphatase
   ADPribose + H2O => AMP + 2 H+ + alpha-D-Ribose 5-phosphate  (cytoplasm)

20. allantoate amidinohydrolase, EC 3.5.3.4
   Allantoate + H+ + H2O <=> (-)-Ureidoglycolate + Urea  (mitochondrion)
   Rhea 11016; MetaNetX MNXR95767

21. ureidoglycine aminohydrolase, EC 3.5.3.9
   H+ + H2O + Ureidoglycine <=> Ammonium + (-)-Ureidoglycolate  (mitochondrion)
   MetaNetX MNXR105079

22. allantoate amidinohydrolase (decarboxylating), EC 3.5.3.9
   Allantoate + H+ + H2O => CO2 + Ammonium + Ureidoglycine  (mitochondrion)

23. ATP:AMP phosphotransferase
   AMP + ATP => 2 ADP  (cytoplasm)
   Genes: GFH06349.1

24. ATP:AMP phosphotransferase, chloroplast, EC 2.7.4.3
   AMP + ATP => 2 ADP  (chloroplast)
   Genes: GFH06349.1
   Rhea 12973; MetaNetX MNXR95450

25. ATP:AMP phosphotransferase, mitochondria
   AMP + ATP => 2 ADP  (mitochondrion)
   Genes: GFH06349.1

26. ATP:dAMP phosphotransferase
   ATP + dAMP => ADP + dADP  (cytoplasm)
   Genes: GFH06349.1

27. ATP:dAMP phosphotransferase, chloroplast, EC 2.7.4.11, 2.7.4.13, 2.7.4.3
   ATP + dAMP => ADP + dADP  (chloroplast)
   Genes: GFH06349.1
   Rhea 23100; MetaNetX MNXR96117

28. ATP:dAMP phosphotransferase, mitochondria, EC 2.7.4.11, 2.7.4.13, 2.7.4.3
   ATP + dAMP => ADP + lgt-S  (mitochondrion)
   Genes: GFH06349.1
   Rhea 23100; MetaNetX MNXR96117

29. dATP:pyruvate 2-O-phosphotransferase, EC 2.7.1.40
   lgt-S + H+ + Phosphoenolpyruvate => dATP + Pyruvate  (mitochondrion)
   Genes: GFH10869.1 or GFH11258.1 or GFH11258.1
   Rhea 30727; MetaNetX MNXR97145

30. ATP phosphohydrolase
   ATP + H2O => ADP + H+ + Phosphate  (cytoplasm)
   Genes: GFH05926.1 or GFH07985.1 or GFH06562.1 or GFH05926.1 or GFH19004.1 or GFH15846.1 or GFH05926.1 or GFH07985.1 or GFH06562.1 or GFH05926.1 or GFH19004.1 or GFH15846.1

31. ATP phosphohydrolase, mitochondria, EC 3.6.1.15, 3.6.1.3, 3.6.1.5
   ATP + H2O => ADP + H+ + Phosphate  (mitochondrion)
   Genes: GFH05926.1 or GFH07985.1 or GFH06562.1 or GFH05926.1 or GFH19004.1 or GFH15846.1 or GFH05926.1 or GFH07985.1 or GFH06562.1 or GFH05926.1 or GFH19004.1 or GFH15846.1
   Rhea 13065; MetaNetX MNXR96131

32. allantoin synthetase
   5-Hydroxy-2-oxo-4-ureido-2,5-dihydro-1H-imidazole-5-carboxylate => Allantoin + CO2 + H+  (mitochondrion)
   MetaNetX MNXR96142

33. 2'-Deoxyadenosine 5'-monophosphate phosphohydrolase
   dAMP + H2O <=> Deoxyadenosine + Phosphate  (cytoplasm)
   Genes: GFH22042.1

34. 2'-Deoxyadenosine 5'-diphosphate:oxidized-thioredoxin 2'-oxidoreductase
   ADP + Reduced thioredoxin => dADP + H2O + Oxidized thioredoxin  (cytoplasm)

35. 2'-Deoxyguanosine 5'-diphosphate:oxidized-thioredoxin 2'-oxidoreductase
   GDP + Reduced thioredoxin => dGDP + H2O + Oxidized thioredoxin  (cytoplasm)

36. dGTP:pyruvate 2-O-phosphotransferase, cytosol, EC 2.7.1.40
   dGDP + H+ + Phosphoenolpyruvate => dGTP + Pyruvate  (cytoplasm)
   Genes: GFH10869.1 or GFH11258.1 or GFH11258.1
   Rhea 30791; MetaNetX MNXR95613

37. 2'-Deoxyguanosine 5'-triphosphate diphosphohydrolase
   dGTP + H2O => dGMP + H+ + Diphosphate  (cytoplasm)

38. 2'-Deoxyguanosine 5'-monophosphate phosphohydrolase
   dGMP + H2O <=> Deoxyguanosine + Phosphate  (cytoplasm)
   Genes: GFH22042.1

39. 2'-Deoxyguanosine 5'-triphosphate:oxydized-thioredoxin 2'-oxidoreductase
   GTP + Reduced thioredoxin => dGTP + H2O + Oxidized thioredoxin  (cytoplasm)

40. Guanosine 3'-diphosphate 5'-triphosphate 5'-phosphohydrolase, EC 3.6.1.11, 3.6.1.40
   Guanosine 3'-diphosphate 5'-triphosphate + H2O <=> 2 H+ + Phosphate + Guanosine 3',5'-bis(diphosphate)  (cytoplasm)
   Rhea 13073; MetaNetX MNXR100099

41. GTP:pyruvate 2-O-phosphotransferase, Cytosol
   GDP + H+ + Phosphoenolpyruvate => GTP + Pyruvate  (cytoplasm)
   Genes: GFH10869.1 or GFH11258.1 or GFH11258.1

42. GTP:pyruvate 2-O-phosphotransferase, mitochondria, EC 2.7.1.40
   GDP + 2 H+ + Phosphoenolpyruvate => GTP + Pyruvate  (mitochondrion)
   Genes: GFH10869.1 or GFH11258.1 or GFH11258.1
   Rhea 30295; MetaNetX MNXR100460

43. guanylate cyclase, EC 4.6.1.1, 4.6.1.2
   GTP => 3',5'-Cyclic GMP + H+ + Diphosphate  (cytoplasm)
   Genes: GFH13551.1
   Rhea 13665; MetaNetX MNXR100463

44. Guanosine 3',5'-cyclic phosphate 5'-nucleotidohydrolase, EC 3.1.4.17, 3.1.4.35
   3',5'-Cyclic GMP + H2O => GMP  (cytoplasm)
   Genes: GFH07923.1 or GFH09305.1 or GFH21001.1 or GFH12791.1 or GFH24218.1 or GFH12783.1
   Rhea 16957; MetaNetX MNXR100078

45. GMP-5'-nucleotidase, EC 3.1.3.5
   GMP + H2O => Guanosine + H+ + Phosphate  (cytoplasm)
   Genes: GFH22042.1
   Rhea 27714; MetaNetX MNXR100381

46. ribosylpyrimidine nucleosidase, EC 3.2.2.1, 3.2.2.8
   Guanosine + H2O => Guanine + D-Ribose  (cytoplasm)

47. GMP:diphosphate 5-phospho-alpha-D-ribosyltransferase, EC 2.4.2.22, 2.4.2.7, 2.4.2.8
   Guanine + H+ + 5-Phospho-alpha-D-ribose 1-diphosphate <=> GMP + Diphosphate  (cytoplasm)
   Rhea 25424; MetaNetX MNXR100409

48. IMP dehydrogenase, mitochondria, EC 1.1.1.205
   H2O + IMP + Nicotinamide adenine dinucleotide => H+ + Nicotinamide adenine dinucleotide - reduced + Xanthosine 5'-phosphate  (mitochondrion)
   Rhea 11708; MetaNetX MNXR100830

49. Inosine 5'-triphosphate pyrophosphohydrolase
   H2O + ITP => H+ + IMP + Diphosphate  (cytoplasm)

50. nucleoside-triphosphate diphosphatase (GTP)
   GTP + H2O => GMP + H+ + Diphosphate  (cytoplasm)

51. nucleoside-triphosphate diphosphatase (XTP)
   H2O + XTP => H+ + Diphosphate + Xanthosine 5'-phosphate  (cytoplasm)

52. phosphoribosylamine---glycine ligase, EC 6.3.4.13
   ATP + Glycine + 5-Phospho-beta-D-ribosylamine => ADP + N1-(5-Phospho-D-ribosyl)glycinamide + 2 H+ + Phosphate  (cytoplasm)
   MetaNetX MNXR103139

53. phosphoribosylamine---glycine ligase, chloroplast, EC 6.3.4.13
   ATP + Glycine + 5-Phospho-beta-D-ribosylamine => ADP + N1-(5-Phospho-D-ribosyl)glycinamide + H+ + Phosphate  (chloroplast)
   MetaNetX MNXR103139

54. phosphoribosylformylglycinamidine cyclo-ligase, EC 6.3.3.1
   ATP + 2-(Formamido)-N1-(5-phospho-D-ribosyl)acetamidine => ADP + 5-amino-1-(5-phospho-D-ribosyl)imidazole + Phosphate  (cytoplasm)
   Genes: GFH19842.1
   Rhea 23032; MetaNetX MNXR138720

55. phosphoribosylaminoimidazole carboxylase, cytosol, EC 4.1.1.21
   5-amino-1-(5-phospho-D-ribosyl)imidazole + CO2 <=> 5-amino-1-(5-phospho-D-ribosyl)imidazole-4-carboxylate + 2 H+  (cytoplasm)
   Genes: GFH05534.1
   Rhea 10792; MetaNetX MNXR95646

56. phosphoribosylformylglycinamidine cyclo-ligase, chloroplast, EC 6.3.3.1
   ATP + 2-(Formamido)-N1-(5-phospho-D-ribosyl)acetamidine => ADP + 5-amino-1-(5-phospho-D-ribosyl)imidazole + H+ + Phosphate  (chloroplast)
   Genes: GFH19842.1
   Rhea 23032; MetaNetX MNXR138720

57. phosphoribosylaminoimidazole carboxylase, chloroplast, EC 4.1.1.21
   5-amino-1-(5-phospho-D-ribosyl)imidazole + CO2 <=> 5-amino-1-(5-phospho-D-ribosyl)imidazole-4-carboxylate + H+  (chloroplast)
   Genes: GFH05534.1
   Rhea 10792; MetaNetX MNXR95646

58. ribonucleoside-triphosphate reductase
   ATP + Reduced thioredoxin => dATP + H2O + Oxidized thioredoxin  (cytoplasm)

59. urate oxidase, EC 1.7.3.3
   H2O + O2 + Urate => 5-Hydroxyisourate + H+ + Hydrogen peroxide  (mitochondrion)
   Genes: GFH11481.1
   Rhea 21368; MetaNetX MNXR105144

60. bis(5-nucleosyl)-tetraphosphatase (symmetrical)
   H2O + ap4a => 2 ADP + 2 H+  (cytoplasm)